One subsystem of SRR9274689.asm1 (Gibbons-Lab/2021_microbiome_course_data), a genome-scale metabolic model of an organism or community that the file does not name: 5 reactions and 4 genes.
The model file names no subsystems; reactions are grouped by the subsystem or pathway that their identifiers have in BiGG, VMH, KEGG or MetaCyc, so a group may be only a fragment of its pathway.

1. Acetyl-CoA synthase (propionate), EC 6.2.1.17
   ATP + CoA + Propionate (n-C3:0) => AMP + Propanoyl-CoA + Diphosphate  (cytosol)
   Genes: k141_19_14
   MetaNetX MNXR95222

2. PACPT_1
   CoA + Propionyladenylate <=> AMP + Propanoyl-CoA  (cytosol)
   Genes: k141_19_14

3. Propionyl-CoA carboxylase, EC 6.4.1.3
   ATP + Bicarbonate + Propanoyl-CoA => ADP + H+ + (S)-Methylmalonyl-CoA + Phosphate  (cytosol)
   Genes: k141_126_18 or k141_208_18 or k141_278_2
   Rhea 23720, 23721; KEGG R01859; MetaNetX MNXR103100

4. APAT_1
   ATP + Propionate (n-C3:0) <=> Propionyladenylate + Diphosphate  (cytosol)
   Genes: k141_19_14

5. (S)-Methylmalonate semialdehyde:NAD+ oxidoreductase (CoA-propanoylating), EC 1.2.1.27
   CoA + (S)-Methylmalonate semialdehyde + NAD+ => CO2 + NADH + Propanoyl-CoA  (cytosol)
   Rhea 31047, 31048; KEGG R00935; MetaNetX MNXR101666

Subsystem: Propanoate metabolism